One subsystem of JX_bin_36_pep (JianfengLiu1/Biohydrogen_GEMs_iMeta), a genome-scale metabolic model of an organism or community that the file does not name: 11 reactions and 9 genes.
The model file names no subsystems; reactions are grouped by the subsystem or pathway that their identifiers have in BiGG, VMH, KEGG or MetaCyc, so a group may be only a fragment of its pathway.

- O-Acetyl-L-serine + Reduced thioredoxin + Thiosulfate -> Acetate + L-Cysteine + Sulfite + Oxidized thioredoxin + H+ in the cytosol. O3-Acetyl-L-serine acetate-lyase (adding hydrogen sulfide), encoded by JX_bin_36_GM000661.
- 2 ATP + L-Glutamine + H2O + Bicarbonate -> 2 ADP + Carbamoyl phosphate + L-Glutamate + 2 H+ + Phosphate in the cytosol. Carbamoyl-phosphate synthase (glutamine-hydrolysing), encoded by JX_bin_36_GM000976 and JX_bin_36_GM000977.
- Carbamoyl phosphate + Ornithine <-> L-Citrulline + H+ + Phosphate in the cytosol. Ornithine carbamoyltransferase, encoded by JX_bin_36_GM001626.
- N2-Acetyl-L-ornithine + L-Glutamate <-> N-Acetyl-L-glutamate + Ornithine in the cytosol. Ornithine transacetylase (EC 2.3.1.35), encoded by JX_bin_36_GM001123.
- L-Aspartate 4-semialdehyde + H+ + NADPH + Putrescine -> Carboxyspermidine + H2O + NADP+ in the cytosol. Carboxyspermidine dehydrogenase (EC 1.5.1.43), encoded by JX_bin_36_GM001732.
- Carboxyspermidine + H+ -> CO2 + Spermidine in the cytosol. Carboxynorspermidine decarboxylase (EC 4.1.1.96), encoded by JX_bin_36_GM001731.
- LL-2,6-Diaminoheptanedioate + 2-Oxoglutarate -> L-Glutamate + H2O + H+ + 2,3,4,5-Tetrahydrodipicolinate in the cytosol. LL-diaminopimelate aminotransferase (EC 2.6.1.83), encoded by JX_bin_36_GM000264.
- S-Adenosyl-L-homocysteine + H+ + 5 Methyltetrahydropteroyltri L glutamate C25H36N8O12 <-> S-Adenosyl-L-methionine + Tetrahydropteroyltri L glutamate C24H34N8O12 in the cytosol. 5-methyltetrahydropteroyltriglutamate methyltransferase, no gene assigned.
- Glyceraldehyde 3-phosphate + L-Glutamine + D-Ribulose 5-phosphate -> L-Glutamate + 3 H2O + H+ + Phosphate + Pyridoxal 5'-phosphate in the cytosol. Pyridoxal-5-phosphate synthase, no gene assigned.
- H2O + L-Threonine O-3-phosphate <-> Phosphate + L-Threonine in the cytosol. Phospho-threonine phosphatase, encoded by JX_bin_36_GM001236.
- L-Homoserine + O-Phospho-L-serine -> O-Phospho-L-homoserine + L-Serine in the cytosol. Phosphoserine:homoserine phosphotransferase, no gene assigned.

Genes: JX_bin_36_GM000661, JX_bin_36_GM000976, JX_bin_36_GM000977, JX_bin_36_GM001731, JX_bin_36_GM001732, JX_bin_36_GM000264, JX_bin_36_GM001626, JX_bin_36_GM001123, JX_bin_36_GM001236

Subsystem: Amino Acid Metabolism